Cardiolipin Biosynthesis CL(i-13:0/i-21:0/i-12:0/i-16:0) (SMP0059959, PW060905)

Organism: Homo sapiens
Category: Disease

Reactions and transport:
1. NADH + Dihydroxyacetone phosphate + Hydrogen Ion => NAD + Glycerol 3-phosphate; enzyme: Glycerol-3-phosphate dehydrogenase [NAD(+)], cytoplasmic (GPD1)
2. Isotridecanoyl-CoA + Glycerol 3-phosphate => Coenzyme A + LPA(i-13:0/0:0); enzyme: Glycerol-3-phosphate acyltransferase 1, mitochondrial (GPAM)
3. LPA(i-13:0/0:0) + Isoheneicosanoyl-CoA => Coenzyme A + PA(i-13:0/i-21:0); enzyme: 1-acyl-sn-glycerol-3-phosphate acyltransferase epsilon (AGPAT5)
4. Cytidine triphosphate + PA(i-13:0/i-21:0) => CDP-DG(i-13:0/i-21:0) + Pyrophosphate; enzyme: Phosphatidate cytidylyltransferase 2 (CDS2); EC 2.7.7.41
5. CDP-DG(i-13:0/i-21:0) + Glycerol 3-phosphate => Cytidine monophosphate + PGP(i-13:0/i-21:0); enzyme: CDP-diacylglycerol--glycerol-3-phosphate 3-phosphatidyltransferase, mitochondrial (PGS1); EC 2.7.8.5
6. PGP(i-13:0/i-21:0) + Water => PG(i-13:0/i-21:0) + Phosphate; enzyme: Phosphatidylglycerophosphatase and protein-tyrosine phosphatase 1 (PTPMT1)
7. CDP-DG(i-12:0/i-16:0) + PG(i-13:0/i-21:0) => Cytidine monophosphate + CL(i-13:0/i-21:0/i-12:0/i-16:0); enzyme: Cardiolipin synthase (CRLS1)

Linked pathways:
Glycolysis via Dihydroxyacetone phosphate

Proteins:
Phosphatidate cytidylyltransferase 2 (CDS2, O95674); Cardiolipin synthase (CRLS1, Q9UJA2); CDP-diacylglycerol--glycerol-3-phosphate 3-phosphatidyltransferase, mitochondrial (PGS1, Q32NB8); Glycerol-3-phosphate acyltransferase 1, mitochondrial (GPAM, Q9HCL2); Glycerol-3-phosphate dehydrogenase [NAD(+)], cytoplasmic (GPD1, P21695); Phosphatidylglycerophosphatase and protein-tyrosine phosphatase 1 (PTPMT1, Q8WUK0); 1-acyl-sn-glycerol-3-phosphate acyltransferase epsilon (AGPAT5, Q9NUQ2)

Metabolites:
CDP-DG(i-12:0/i-16:0); CDP-DG(i-13:0/i-21:0); CL(i-13:0/i-21:0/i-12:0/i-16:0); Coenzyme A; Cytidine monophosphate; Cytidine triphosphate; Dihydroxyacetone phosphate; Glycerol 3-phosphate; Hydrogen Ion; Isoheneicosanoyl-CoA; Isotridecanoyl-CoA; LPA(i-13:0/0:0); NAD; NADH; PA(i-13:0/i-21:0); PG(i-13:0/i-21:0); PGP(i-13:0/i-21:0); Phosphate; Pyrophosphate; Water

Summary:
Cardiolipin (CL) is an important component of the inner mitochondrial membrane where it constitutes about 20% of the total lipid composition. It is essential for the optimal function of numerous enzymes that are involved in mitochondrial energy metabolism. (Wikipedia) Cardiolipin biosynthesis occurs mainly in the mitochondria, but there also exists an alternative synthesis route for CDP-diacylglycerol that takes place in the endoplasmic reticulum. This second route may supplement this pathway. All membrane-localized enzymes are coloured dark green in the image. First, dihydroxyacetone phosphate (or glycerone phosphate) from glycolysis is used by the cytosolic enzyme glycerol-3-phosphate dehydrogenase [NAD(+)] to synthesize sn-glycerol 3-phosphate. Second, the mitochondrial outer membrane enzyme glycerol-3-phosphate acyltransferase esterifies an acyl-group to the sn-1 position of sn-glycerol 3-phosphate to form 1-acyl-sn-glycerol 3-phosphate (lysophosphatidic acid or LPA). Third, the enzyme 1-acyl-sn-glycerol-3-phosphate acyltransferase converts LPA into phosphatidic acid (PA or 1,2-diacyl-sn-glycerol 3-phosphate) by esterifying an acyl-group to the sn-2 position of the glycerol backbone. PA is then transferred to the inner mitochondrial membrane to continue cardiolipin synthesis. Fourth, magnesium-dependent phosphatidate cytidylyltransferase catalyzes the conversion of PA into CDP-diacylglycerol. Fifth, CDP-diacylglycerol--glycerol-3-phosphate 3-phosphatidyltransferase synthesizes phosphatidylglycerophosphate (PGP). Sixth, phosphatidylglycerophosphatase and protein-tyrosine phosphatase dephosphorylates PGP to form phosphatidylglycerol (PG). Last, cardiolipin synthase catalyzes the synthesis of cardiolipin by transferring a phosphatidyl group from a second CDP-diacylglycerol to PG. It requires a divalent metal cation cofactor. Newly synthesized cardiolipins undergo remodeling, a process carried out by the enzyme tafazzin. A mutated tafazzin gene disrupts this post-synthetic remodeling and causes Barth syndrome (BTHS), an X-linked human disease (PMID: 16973164). BTHS patients seem to lack acyl specificity and consequently, many potential cardiolipin species can exist (PMID: 16226238).

References:
PMID 16678169, PMID 21173190, PMID 22409430, PMID 18238778, PMID 16460752, PMID 24549054, PMID 7772607, PMID 14702039, PMID 17974005